Carbon metabolism - Methanobacterium aridiramus
KEGG pathway mrid01200
Organism: Methanobacterium aridiramus (Prokaryotes > Archaea > Methanobacteriota > Methanobacterium)
Genes are placed on KEGG's reference pathway by orthology. The organism may not use every step.
Only part of this genome's gene assignments is listed here.
Class: Pathway map

[Methanogenesis, CO2 => methane (module M00567, complete in this genome)]
(1) CO2 <=> Formylmethanofuran. Formylmethanofuran + 2 Oxidized ferredoxin + H2O <=> Methanofuran + 2 Reduced ferredoxin + CO2 + 2 H+ (R03015, EC 1.2.7.12). Catalysed by 4Fe-4S ferredoxin: FGU46_04445.
(2) Formylmethanofuran => 5-Formyl-5,6,7,8-tetrahydromethanopterin. Reaction R03390.
(3) 5-Formyl-5,6,7,8-tetrahydromethanopterin <=> 5,10-Methenyltetrahydromethanopterin. 5,10-Methenyltetrahydromethanopterin + H2O <=> 5-Formyl-5,6,7,8-tetrahydromethanopterin + H+ (R03464, EC 3.5.4.27). Catalysed by methenyltetrahydromethanopterin cyclohydrolase: mch (FGU46_02570).
(4) 5,10-Methenyltetrahydromethanopterin => 5,10-Methylenetetrahydromethanopterin. 5,10-Methylenetetrahydromethanopterin + Coenzyme F420 + H+ <=> 5,10-Methenyltetrahydromethanopterin + Reduced coenzyme F420 (R04456, EC 1.5.98.1). Catalysed by methylenetetrahydromethanopterin dehydrogenase: FGU46_04905.
(5) 5,10-Methylenetetrahydromethanopterin => 5-Methyl-5,6,7,8-tetrahydromethanopterin. 5,10-Methylenetetrahydromethanopterin + Reduced coenzyme F420 <=> 5-Methyl-5,6,7,8-tetrahydromethanopterin + Coenzyme F420 (R04464, EC 1.5.98.2). Catalysed by 5,10-methylenetetrahydromethanopterin reductase: mer (FGU46_07285).
(6) 5-Methyl-5,6,7,8-tetrahydromethanopterin + Coenzyme M => 2-(Methylthio)ethanesulfonate. 5-Methyl-5,6,7,8-tetrahydromethanopterin + Coenzyme M + 2 Sodium cation(side 1) <=> 5,6,7,8-Tetrahydromethanopterin + 2-(Methylthio)ethanesulfonate + 2 Sodium cation(side 2) (R04347, EC 7.2.1.4). Catalysed by tetrahydromethanopterin S-methyltransferase subunit A: mtrA (FGU46_03790), mtrA (FGU46_06505); tetrahydromethanopterin S-methyltransferase subunit B: mtrB (FGU46_06500); tetrahydromethanopterin S-methyltransferase subunit C: mtrC (FGU46_06495); tetrahydromethanopterin S-methyltransferase subunit D: mtrD (FGU46_06490); tetrahydromethanopterin S-methyltransferase subunit E: mtrE (FGU46_06485); tetrahydromethanopterin S-methyltransferase subunit F: mtrF (FGU46_06510); tetrahydromethanopterin S-methyltransferase subunit G: mtrG (FGU46_06515); tetrahydromethanopterin S-methyltransferase subunit H: mtrH (FGU46_06520).
(7) 2-(Methylthio)ethanesulfonate + Coenzyme B => Methane + Coenzyme M 7-mercaptoheptanoylthreonine-phosphate heterodisulfide. Coenzyme B + 2-(Methylthio)ethanesulfonate <=> Coenzyme M 7-mercaptoheptanoylthreonine-phosphate heterodisulfide + Methane (R04541, EC 2.8.4.1). Catalysed by methyl-coenzyme M reductase alpha subunit: mcrA (FGU46_06480); methyl-coenzyme M reductase beta subunit: mcrB (FGU46_06460); methyl-coenzyme M reductase gamma subunit: mcrG (FGU46_06475).
(8) Coenzyme M 7-mercaptoheptanoylthreonine-phosphate heterodisulfide => Coenzyme B + Coenzyme M. Coenzyme B + Coenzyme M + 2 Oxidized ferredoxin <=> Coenzyme M 7-mercaptoheptanoylthreonine-phosphate heterodisulfide + 2 Reduced ferredoxin + 2 H+ (R11931, EC 1.8.7.3). Catalysed by heterodisulfide reductase subunit B2: hdrB (FGU46_08640); heterodisulfide reductase subunit C2: hdrC (FGU46_08635). Alternatively: Coenzyme B + Coenzyme M + 2 Coenzyme F420 + 2 Reduced ferredoxin + 2 H+ <=> Coenzyme M 7-mercaptoheptanoylthreonine-phosphate heterodisulfide + 2 Reduced coenzyme F420 + 2 Oxidized ferredoxin (R11928, EC 1.8.98.4). Catalysed by heterodisulfide reductase subunit B2: hdrB; heterodisulfide reductase subunit C2: hdrC. Alternatively: Coenzyme B + Coenzyme M + 2 Reduced ferredoxin + 2 H+ <=> Coenzyme M 7-mercaptoheptanoylthreonine-phosphate heterodisulfide + 2 Oxidized ferredoxin + 2 Hydrogen (R11943, EC 1.8.98.5). Catalysed by heterodisulfide reductase subunit B2: hdrB; heterodisulfide reductase subunit C2: hdrC; F420-non-reducing hydrogenase large subunit: FGU46_06570; F420-non-reducing hydrogenase iron-sulfur subunit: FGU46_06560. Alternatively: Coenzyme B + Coenzyme M + 2 Reduced ferredoxin + 2 CO2 + 2 H+ <=> Coenzyme M 7-mercaptoheptanoylthreonine-phosphate heterodisulfide + 2 Oxidized ferredoxin + 2 Formate (R11944, EC 1.8.98.6). Catalysed by heterodisulfide reductase subunit B2: hdrB; heterodisulfide reductase subunit C2: hdrC; F420-non-reducing hydrogenase iron-sulfur subunit: FGU46_06560; formate dehydrogenase (coenzyme F420) alpha subunit: FGU46_06255.

[Methanogenesis, acetate => methane (module M00357, complete in this genome)]
(1) Acetate <=> Acetyl phosphate. Reaction R00315.
(2) Acetyl phosphate <=> Acetyl-CoA. Reaction R00230.
- Alternative to steps 1-2: Acetate => Acetyl-CoA. ATP + Acetate + CoA <=> AMP + Diphosphate + Acetyl-CoA (R00235, EC 6.2.1.1). Catalysed by acetyl-CoA synthetase: FGU46_04245.
(3) Acetyl-CoA => 5-Methyl-5,6,7,8-tetrahydromethanopterin. Acetyl-CoA + 5,6,7,8-Tetrahydromethanopterin <=> CoA + 5-Methyl-5,6,7,8-tetrahydromethanopterin + CO (R09096). Catalysed by acetyl-CoA decarbonylase/synthase, CODH/ACS complex subunit beta: cdhC (FGU46_07080); acetyl-CoA decarbonylase/synthase, CODH/ACS complex subunit delta: FGU46_07090.
(4) 5-Methyl-5,6,7,8-tetrahydromethanopterin + Coenzyme M => 2-(Methylthio)ethanesulfonate. Reaction R04347 (mtrA, mtrB, mtrC, mtrD, mtrE, mtrF, mtrG, mtrH), as in step 6 of module M00567.
(5) 2-(Methylthio)ethanesulfonate + Coenzyme B => Methane + Coenzyme M 7-mercaptoheptanoylthreonine-phosphate heterodisulfide. Reaction R04541 (mcrA, mcrB, mcrG), as in step 7 of module M00567.
(6) Coenzyme M 7-mercaptoheptanoylthreonine-phosphate heterodisulfide => Coenzyme B + Coenzyme M. Reaction R11931 (hdrB, hdrC), as in step 8 of module M00567. Alternatively: Reaction R11928 (hdrB, hdrC), as in step 8 of module M00567. Alternatively: Reaction R11943 (hdrB, hdrC, FGU46_06570, FGU46_06560), as in step 8 of module M00567. Alternatively: Reaction R11944 (hdrB, hdrC, FGU46_06560, FGU46_06255), as in step 8 of module M00567.

[Incomplete reductive citrate cycle, acetyl-CoA => oxoglutarate (module M00620, complete in this genome)]
(1) Acetyl-CoA <=> Pyruvate. 2 Reduced ferredoxin + Acetyl-CoA + CO2 + 2 H+ <=> 2 Oxidized ferredoxin + Pyruvate + CoA (R01196, EC 1.2.7.1). Catalysed by pyruvate ferredoxin oxidoreductase alpha subunit: porA (FGU46_07200); pyruvate ferredoxin oxidoreductase gamma subunit: FGU46_07210.
(2) Pyruvate => Oxaloacetate. ATP + Pyruvate + HCO3- <=> ADP + Orthophosphate + Oxaloacetate (R00344, EC 6.4.1.1). Catalysed by pyruvate carboxylase subunit B: oadA (FGU46_06685).
(3) Oxaloacetate <=> (S)-Malate. (S)-Malate + NAD+ <=> Oxaloacetate + NADH + H+ (R00342, EC 1.1.1.37). Catalysed by malate dehydrogenase: FGU46_07780.
(4) (S)-Malate <=> Fumarate. Reaction R01082.
(5) Fumarate <=> Succinate. Reaction R10660.
(6) Succinate <=> Succinyl-CoA. ATP + Succinate + CoA <=> ADP + Orthophosphate + Succinyl-CoA (R00405, EC 6.2.1.5). Catalysed by succinyl-CoA synthetase alpha subunit: sucD (FGU46_08090); succinyl-CoA synthetase beta subunit: sucC (FGU46_04040).
(7) Succinyl-CoA <=> 2-Oxoglutarate. Reaction R01197.

[Pentose phosphate pathway, archaea, fructose-6P => ribose-5P (module M00580, complete in this genome)]
(1) D-Fructose 6-phosphate <=> D-arabino-Hex-3-ulose 6-phosphate. D-arabino-Hex-3-ulose 6-phosphate <=> D-Fructose 6-phosphate (R05339, EC 5.3.1.27). Catalysed by 6-phospho-3-hexuloisomerase: hxlB (FGU46_04480), hxlB (FGU46_08025).
(2) D-arabino-Hex-3-ulose 6-phosphate <=> D-Ribulose 5-phosphate. Reaction R05338.
(3) D-Ribulose 5-phosphate <=> D-Ribose 5-phosphate. D-Ribose 5-phosphate <=> D-Ribulose 5-phosphate (R01056, EC 5.3.1.6). Catalysed by ribose 5-phosphate isomerase A: rpiA (FGU46_09900).

[Glycolysis, core module involving three-carbon compounds (module M00002, partly present)]
(1) Glycerone phosphate <=> D-Glyceraldehyde 3-phosphate. D-Glyceraldehyde 3-phosphate <=> Glycerone phosphate (R01015, EC 5.3.1.1). Catalysed by triosephosphate isomerase (TIM): tpiA (FGU46_04015).
(2) D-Glyceraldehyde 3-phosphate <=> 3-Phospho-D-glyceroyl phosphate. Reaction R01061 or R01063.
(3) 3-Phospho-D-glyceroyl phosphate <=> 3-Phospho-D-glycerate. ATP + 3-Phospho-D-glycerate <=> ADP + 3-Phospho-D-glyceroyl phosphate (R01512, EC 2.7.2.3). Catalysed by phosphoglycerate kinase: pgk (FGU46_04010).
(4) 3-Phospho-D-glycerate <=> 2-Phospho-D-glycerate. 2-Phospho-D-glycerate <=> 3-Phospho-D-glycerate (R01518, EC 5.4.2.12). Catalysed by 2,3-bisphosphoglycerate-independent phosphoglycerate mutase: FGU46_00830, FGU46_03010.
(5) 2-Phospho-D-glycerate <=> Phosphoenolpyruvate. 2-Phospho-D-glycerate <=> Phosphoenolpyruvate + H2O (R00658, EC 4.2.1.11). Catalysed by enolase 1/2/3: eno (FGU46_09240).
(6) Phosphoenolpyruvate => Pyruvate. Reaction R00200.

[Further reactions]
- Acetoacetyl-CoA <=> Acetyl-CoA. 2 Acetyl-CoA <=> CoA + Acetoacetyl-CoA (R00238, EC 2.3.1.9). Catalysed by acetyl-CoA C-acetyltransferase: FGU46_01370.
- CO2 <=> CO. CO + H2O + 2 Oxidized ferredoxin <=> CO2 + 2 Reduced ferredoxin + 2 H+ (R07157, EC 1.2.7.4). Catalysed by anaerobic carbon-monoxide dehydrogenase, CODH/ACS complex subunit alpha: cdhA (FGU46_07070).
- 5-Methyltetrahydrofolate + CO => Acetyl-CoA + Tetrahydrofolate. Tetrahydrofolate + Acetyl-CoA <=> 5-Methyltetrahydrofolate + CoA + CO (R10243, EC 2.1.1.258, 2.3.1.169). Catalysed by acetyl-CoA decarbonylase/synthase, CODH/ACS complex subunit delta: FGU46_07090.
- O-Phospho-L-serine => L-Serine. O-Phospho-L-serine + H2O <=> L-Serine + Orthophosphate (R00582, EC 3.1.3.3). Catalysed by phosphoserine phosphatase: serB (FGU46_02105).
- CO => Acetyl-CoA. Acetyl-CoA + Tetrahydrosarcinapterin <=> CoA + 5-Methyl-H4SPT + CO (R10219). Catalysed by acetyl-CoA decarbonylase/synthase, CODH/ACS complex subunit beta: cdhC; acetyl-CoA decarbonylase/synthase, CODH/ACS complex subunit delta: FGU46_07090.
- Formylmethanofuran => Formate. Formylmethanofuran + H2O <=> Formate + Methanofuran (R08060, EC 1.2.7.12). Catalysed by 4Fe-4S ferredoxin: FGU46_04445.
- Formate => CO2. Formate + Coenzyme F420 <=> CO2 + Reduced coenzyme F420 (R10797, EC 1.17.98.3). Catalysed by formate dehydrogenase (coenzyme F420) alpha subunit: FGU46_06255.
- Links Coenzyme M + 5-Methyl-H4SPT and 2-(Methylthio)ethanesulfonate + Tetrahydrosarcinapterin. 5-Methyl-H4SPT + Coenzyme M + 2 Sodium cation(side 1) <=> Tetrahydrosarcinapterin + 2-(Methylthio)ethanesulfonate + 2 Sodium cation(side 2) (R12291, EC 7.2.1.4). Catalysed by tetrahydromethanopterin S-methyltransferase subunit A: mtrA; tetrahydromethanopterin S-methyltransferase subunit B: mtrB; tetrahydromethanopterin S-methyltransferase subunit C: mtrC; tetrahydromethanopterin S-methyltransferase subunit D: mtrD; tetrahydromethanopterin S-methyltransferase subunit E: mtrE; tetrahydromethanopterin S-methyltransferase subunit F: mtrF; tetrahydromethanopterin S-methyltransferase subunit G: mtrG; tetrahydromethanopterin S-methyltransferase subunit H: mtrH.

[Modules complete in this genome]
- Methanogenesis, acetate => methane (M00357)
- Incomplete reductive citrate cycle, acetyl-CoA => oxoglutarate (M00620)
- Methanogenesis, CO2 => methane (M00567)
- Pentose phosphate pathway, archaea, fructose-6P => ribose-5P (M00580)
